Model Exported from COBRA Toolbox (emilpaulitz/PCM): Shikimate Pathway
Organism: an organism or community that the file does not name
7 reactions and 8 genes.

1. 5-O-(1-Carboxyvinyl)-3-phosphoshikimate phosphate-lyase (chorismate-forming), EC 4.2.3.5
   5-Enolpyruvyl-shikimate-3-phosphate => Orthophosphate + Chorismate  (chloroplast)
   Genes: ATCol_0_1G43850

2. Phosphoenolpyruvate:D-erythrose-4-phosphate C-(1-carboxyvinyl)transferase (phosphate hydrolysing, 2-carboxy-2-oxoethyl-forming), EC 2.5.1.54
   H2O, water + Phosphoenolpyruvate + Erythrose 4-phosphate <=> Orthophosphate + 3-Deoxy-D-arabino-heptulosonate-7-phosphate  (chloroplast)
   Genes: ATCol_0_1G30190 or ATCol_0_4G44520 or ATCol_0_4G50790

3. 2-Dehydro-3-deoxy-D-arabino-heptonate 7-phosphate phosphate-lyase (cyclyzing), EC 4.2.3.4
   3-Deoxy-D-arabino-heptulosonate-7-phosphate => Orthophosphate + 3-Dehydroquinate  (chloroplast)
   Genes: ATCol_0_5G63090

4. 3-dehydroquinate hydro-lyase, EC 4.2.1.10
   3-Dehydroquinate <=> H2O, water + 3-Dehydroshikimate  (chloroplast)
   Genes: ATCol_0_3G15250

5. shikimate:NADP+ 3-oxidoreductase, EC 1.1.1.25, 1.1.1.282
   Nicotinamide adenine dinucleotide phosphate - reduced + H+, proton + 3-Dehydroshikimate => Nicotinamide adenine dinucleotide phosphate + Shikimate  (chloroplast)
   Genes: ATCol_0_3G15250

6. SA kinase, EC 2.7.1.71
   Adenosine 5-triphosphate + Shikimate => Adenosine 5-diphosphate + H+, proton + Shikimate 3-phosphate  (chloroplast)

7. phosphoenolpyruvate:3-phosphoshikimate 5-O-(1-carboxyvinyl)-transferase, EC 2.5.1.19
   Phosphoenolpyruvate + Shikimate 3-phosphate <=> Orthophosphate + 5-Enolpyruvyl-shikimate-3-phosphate  (chloroplast)
   Genes: ATCol_0_1G43860 or ATCol_0_2G49610